# Nucleotide metabolism - Thomasclavelia spiroformis
KEGG pathway tsf01232
Organism: Thomasclavelia spiroformis (Prokaryotes > Bacteria > other Bacillota > Thomasclavelia)
Genes are placed on KEGG's reference pathway by orthology. The organism may not use every step.
Class: Pathway map

Guanine ribonucleotide biosynthesis, IMP => GDP,GTP (module M00050, partly present)
(1) IMP => Xanthosine 5'-phosphate. IMP + NAD+ + H2O <=> Xanthosine 5'-phosphate + NADH + H+ (R01130, EC 1.1.1.205). Catalysed by IMP dehydrogenase: NQ543_02770.
(2) Xanthosine 5'-phosphate => GMP. ATP + Xanthosine 5'-phosphate + Ammonia <=> AMP + Diphosphate + GMP (R01230, EC 6.3.5.2). Catalysed by GMP synthase (glutamine-hydrolysing): guaA (NQ543_04660). Alternatively: ATP + Xanthosine 5'-phosphate + L-Glutamine + H2O <=> AMP + Diphosphate + GMP + L-Glutamate (R01231, EC 6.3.5.2). Catalysed by GMP synthase (glutamine-hydrolysing): guaA.
(3) GMP <=> GDP. ATP + GMP <=> ADP + GDP (R00332, EC 2.7.4.8). Catalysed by guanylate kinase: gmk (NQ543_01695).
(4) GDP <=> GTP. Reaction R00330. No gene is listed for this step.

Adenine ribonucleotide biosynthesis, IMP => ADP,ATP (module M00049, partly present)
(1) IMP => N6-(1,2-Dicarboxyethyl)-AMP. GTP + IMP + L-Aspartate <=> GDP + Orthophosphate + N6-(1,2-Dicarboxyethyl)-AMP (R01135, EC 6.3.4.4). Catalysed by adenylosuccinate synthase: NQ543_04655.
(2) N6-(1,2-Dicarboxyethyl)-AMP => AMP. N6-(1,2-Dicarboxyethyl)-AMP <=> Fumarate + AMP (R01083, EC 4.3.2.2). Catalysed by adenylosuccinate lyase: purB (NQ543_06380).
(3) AMP <=> ADP. ATP + AMP <=> 2 ADP (R00127, EC 2.7.4.3). Catalysed by adenylate kinase: NQ543_11345.
(4) ADP <=> ATP. Reaction R00331. No gene is listed for this step.

Pyrimidine ribonucleotide biosynthesis, UMP => UDP/UTP,CDP/CTP (module M00052, partly present)
(1) UMP <=> UDP. ATP + UMP <=> ADP + UDP (R00158, EC 2.7.4.22). Catalysed by uridylate kinase: pyrH (NQ543_06170).
(2) UDP <=> UTP. Reaction R00156. No gene is listed for this step.
(3) UTP => CTP. ATP + UTP + Ammonia <=> ADP + Orthophosphate + CTP (R00571, EC 6.3.4.2). Catalysed by CTP synthase: NQ543_05210. Alternatively: ATP + UTP + L-Glutamine + H2O <=> ADP + Orthophosphate + CTP + L-Glutamate (R00573, EC 6.3.4.2). Catalysed by CTP synthase: NQ543_05210.
(4) CTP <=> CDP. Reaction R00570. No gene is listed for this step.

Pyrimidine deoxyribonucleotide biosynthesis, UDP => dTTP (module M00938, partly present)
(1) UDP <=> dUDP. Reaction R02018. No gene is listed for this step.
(2) dUDP <=> dUTP. Reaction R02331. No gene is listed for this step.
(3) dUTP => dUMP. dUTP + H2O <=> dUMP + Diphosphate (R02100, EC 3.6.1.23). Catalysed by dUTP diphosphatase: NQ543_00725.
(4) dUMP => dTMP. dUMP + 5,10-Methylenetetrahydrofolate <=> Dihydrofolate + dTMP (R02101, EC 2.1.1.45). Catalysed by thymidylate synthase: thyA (NQ543_03290).
(5) dTMP => dTDP. ATP + dTMP <=> ADP + dTDP (R02094, EC 2.7.4.9). Catalysed by dTMP kinase: tmk (NQ543_00085).
(6) dTDP <=> dTTP. Reaction R02093. No gene is listed for this step.

Further reactions
Adenosine => Inosine. Adenosine + H2O <=> Inosine + Ammonia (R01560, EC 3.5.4.4). Catalysed by purine-nucleoside/S-methyl-5'-thioadenosine phosphorylase / adenosine deaminase: pgeF (NQ543_01680).
Inosine <=> Hypoxanthine. Inosine + Orthophosphate <=> Hypoxanthine + alpha-D-Ribose 1-phosphate (R01863, EC 2.4.2.1). Catalysed by purine-nucleoside phosphorylase: deoD (NQ543_10175); purine-nucleoside/S-methyl-5'-thioadenosine phosphorylase / adenosine deaminase: pgeF.
Guanosine <=> Guanine. Guanosine + Orthophosphate <=> Guanine + alpha-D-Ribose 1-phosphate (R02147, EC 2.4.2.1). Catalysed by purine-nucleoside phosphorylase: deoD; purine-nucleoside/S-methyl-5'-thioadenosine phosphorylase / adenosine deaminase: pgeF.
Adenine <=> AMP. AMP + Diphosphate <=> Adenine + 5-Phospho-alpha-D-ribose 1-diphosphate (R00190, EC 2.4.2.7). Catalysed by adenine phosphoribosyltransferase: NQ543_07885.
Hypoxanthine => IMP. IMP + Diphosphate <=> Hypoxanthine + 5-Phospho-alpha-D-ribose 1-diphosphate (R01132, EC 2.4.2.8). Catalysed by hypoxanthine phosphoribosyltransferase: hpt (NQ543_00830).
dGTP => Deoxyguanosine. dGTP + H2O <=> Deoxyguanosine + Triphosphate (R01856, EC 3.1.5.1). Catalysed by dGTPase: NQ543_02855.
Deoxyguanosine <=> Guanine. Deoxyguanosine + Orthophosphate <=> Guanine + 2-Deoxy-D-ribose 1-phosphate (R01969, EC 2.4.2.1). Catalysed by purine-nucleoside phosphorylase: deoD.
Guanine => GMP. GMP + Diphosphate <=> Guanine + 5-Phospho-alpha-D-ribose 1-diphosphate (R01229, EC 2.4.2.22, 2.4.2.8). Catalysed by hypoxanthine phosphoribosyltransferase: hpt; xanthine phosphoribosyltransferase: NQ543_07730.
dGMP <=> dGDP. ATP + dGMP <=> ADP + dGDP (R02090, EC 2.7.4.8). Catalysed by guanylate kinase: gmk.
Uracil => UMP. UMP + Diphosphate <=> Uracil + 5-Phospho-alpha-D-ribose 1-diphosphate (R00966, EC 2.4.2.9). Catalysed by uracil phosphoribosyltransferase: upp (NQ543_00350).
Uridine <=> Uracil. Uridine + Orthophosphate <=> Uracil + alpha-D-Ribose 1-phosphate (R01876, EC 2.4.2.2). Catalysed by pyrimidine-nucleoside phosphorylase: NQ543_03755.
CMP <=> CDP. ATP + CMP <=> ADP + CDP (R00512, EC 2.7.4.25). Catalysed by CMP/dCMP kinase: cmk (NQ543_02440).
Cytidine => Uridine. Cytidine + H2O <=> Uridine + Ammonia (R01878, EC 3.5.4.5). Catalysed by cytidine deaminase: cdd (NQ543_03615), NQ543_04960.
Cytidine <=> Cytosine. Cytidine + Orthophosphate <=> Cytosine + alpha-D-Ribose 1-phosphate (R02296, EC 2.4.2.2). Catalysed by pyrimidine-nucleoside phosphorylase: NQ543_03755.
dCMP => dUMP. dCMP + H2O <=> dUMP + Ammonia (R01663, EC 3.5.4.12). Catalysed by dCMP deaminase: NQ543_07630.
dUMP => dUDP. ATP + dUMP <=> ADP + dUDP (R02098, EC 2.7.4.9). Catalysed by dTMP kinase: tmk.
Deoxyuridine => dUMP. ATP + Deoxyuridine <=> ADP + dUMP (R02099, EC 2.7.1.21). Catalysed by thymidine kinase: NQ543_00800.
dCMP <=> dCDP. ATP + dCMP <=> ADP + dCDP (R01665, EC 2.7.4.25). Catalysed by CMP/dCMP kinase: cmk.
Deoxycytidine => Deoxyuridine. Deoxycytidine + H2O <=> Deoxyuridine + Ammonia (R02485, EC 3.5.4.5). Catalysed by cytidine deaminase: cdd, NQ543_04960.
Thymidine => dTMP. ATP + Thymidine <=> ADP + dTMP (R01567, EC 2.7.1.21). Catalysed by thymidine kinase: NQ543_00800.
Thymidine <=> Thymine. Thymidine + Orthophosphate <=> Thymine + 2-Deoxy-D-ribose 1-phosphate (R01570, EC 2.4.2.2). Catalysed by pyrimidine-nucleoside phosphorylase: NQ543_03755.
dTTP => dTMP. dTTP + H2O <=> dTMP + Diphosphate (R11323, EC 3.6.1.-). Catalysed by nucleoside triphosphate pyrophosphatase: NQ543_06745.
Adenosine <=> Adenine. Adenosine + Orthophosphate <=> Adenine + alpha-D-Ribose 1-phosphate (R01561, EC 2.4.2.1). Catalysed by purine-nucleoside phosphorylase: deoD; purine-nucleoside/S-methyl-5'-thioadenosine phosphorylase / adenosine deaminase: pgeF.
Xanthine => Xanthosine 5'-phosphate. Xanthosine 5'-phosphate + Diphosphate <=> Xanthine + 5-Phospho-alpha-D-ribose 1-diphosphate (R02142, EC 2.4.2.22, 2.4.2.8). Catalysed by hypoxanthine phosphoribosyltransferase: hpt; xanthine phosphoribosyltransferase: NQ543_07730.
Xanthosine <=> Xanthine. Xanthosine + Orthophosphate <=> Xanthine + alpha-D-Ribose 1-phosphate (R02297, EC 2.4.2.1). Catalysed by purine-nucleoside phosphorylase: deoD.
ATP => ADP. ATP + H2O <=> ADP + Orthophosphate (R00086, EC 3.6.1.15). Catalysed by nucleoside-triphosphatase: NQ543_05290.
ATP => dATP. ATP + Formate <=> dATP + CO2 + H2O (R11634, EC 1.1.98.6). Catalysed by ribonucleoside-triphosphate reductase (formate): nrdD (NQ543_00750), NQ543_10330.
GTP => dGTP. GTP + Formate <=> dGTP + CO2 + H2O (R11633, EC 1.1.98.6). Catalysed by ribonucleoside-triphosphate reductase (formate): nrdD, NQ543_10330.
UTP => UMP. UTP + H2O <=> UMP + Diphosphate (R00662, EC 3.6.1.-). Catalysed by nucleoside triphosphate pyrophosphatase: NQ543_06745.
UTP => dUTP. UTP + Formate <=> dUTP + CO2 + H2O (R11635, EC 1.1.98.6). Catalysed by ribonucleoside-triphosphate reductase (formate): nrdD, NQ543_10330.
CTP => CMP. CTP + H2O <=> CMP + Diphosphate (R00515, EC 3.6.1.-). Catalysed by nucleoside triphosphate pyrophosphatase: NQ543_06745.
CTP => dCTP. CTP + Formate <=> dCTP + CO2 + H2O (R11636, EC 1.1.98.6). Catalysed by ribonucleoside-triphosphate reductase (formate): nrdD, NQ543_10330.
XTP => Xanthosine 5'-phosphate. XTP + H2O <=> Xanthosine 5'-phosphate + Diphosphate (R02720, EC 3.6.1.66). Catalysed by XTP/dITP diphosphohydrolase: rdgB (NQ543_09570).
dITP => 2'-Deoxyinosine 5'-phosphate. dITP + H2O <=> 2'-Deoxyinosine 5'-phosphate + Diphosphate (R03531, EC 3.6.1.66). Catalysed by XTP/dITP diphosphohydrolase: rdgB.
Deoxyinosine <=> Hypoxanthine. Deoxyinosine + Orthophosphate <=> Hypoxanthine + 2-Deoxy-D-ribose 1-phosphate (R02748, EC 2.4.2.1). Catalysed by purine-nucleoside phosphorylase: deoD.
dAMP <=> dADP. ATP + dAMP <=> ADP + dADP (R01547, EC 2.7.4.3). Catalysed by adenylate kinase: NQ543_11345.
Deoxyadenosine <=> Adenine. Deoxyadenosine + Orthophosphate <=> Adenine + 2-Deoxy-D-ribose 1-phosphate (R02557, EC 2.4.2.1). Catalysed by purine-nucleoside phosphorylase: deoD.
